Pathway: Purine metabolism - Helicobacter pylori oki898
KEGG pathway hpyj00230
Organism: Helicobacter pylori oki898 (Prokaryotes > Bacteria > Campylobacterota > Helicobacter)
The steps and any description are KEGG's general ones. This genome's genes are matched to them by orthology.
Only part of this genome's gene assignments is listed here.
Class: Metabolism > Nucleotide metabolism

Guanine ribonucleotide biosynthesis, IMP => GDP,GTP (module M00050, complete in this genome):
1. IMP => Xanthosine 5'-phosphate. IMP + NAD+ + H2O <=> Xanthosine 5'-phosphate + NADH + H+ (R01130, EC 1.1.1.205). Catalysed by IMP dehydrogenase: HPOKI898_02885.
2. Xanthosine 5'-phosphate => GMP. ATP + Xanthosine 5'-phosphate + Ammonia <=> AMP + Diphosphate + GMP (R01230, EC 6.3.5.2). Catalysed by GMP synthase (glutamine-hydrolysing): HPOKI898_05500. Alternatively: ATP + Xanthosine 5'-phosphate + L-Glutamine + H2O <=> AMP + Diphosphate + GMP + L-Glutamate (R01231, EC 6.3.5.2). Catalysed by GMP synthase (glutamine-hydrolysing): HPOKI898_05500.
3. GMP <=> GDP. ATP + GMP <=> ADP + GDP (R00332, EC 2.7.4.8). Catalysed by guanylate kinase: HPOKI898_01910.
4. GDP <=> GTP. ATP + GDP <=> ADP + GTP (R00330, EC 2.7.4.6). Catalysed by nucleoside-diphosphate kinase: ndk (HPOKI898_01290).

Adenine ribonucleotide biosynthesis, IMP => ADP,ATP (module M00049, complete in this genome):
1. IMP => N6-(1,2-Dicarboxyethyl)-AMP. GTP + IMP + L-Aspartate <=> GDP + Orthophosphate + N6-(1,2-Dicarboxyethyl)-AMP (R01135, EC 6.3.4.4). Catalysed by adenylosuccinate synthase: HPOKI898_01580.
2. N6-(1,2-Dicarboxyethyl)-AMP => AMP. N6-(1,2-Dicarboxyethyl)-AMP <=> Fumarate + AMP (R01083, EC 4.3.2.2). Catalysed by adenylosuccinate lyase: HPOKI898_05855.
3. AMP <=> ADP. ATP + AMP <=> 2 ADP (R00127, EC 2.7.4.3). Catalysed by adenylate kinase: HPOKI898_03925.
4. ADP <=> ATP. ATP + NDP <=> ADP + Nucleoside triphosphate (R00331, EC 2.7.4.6). Catalysed by nucleoside-diphosphate kinase: ndk.

Deoxyribonucleotide biosynthesis, ADP/GDP/CDP/UDP => dATP/dGTP/dCTP/dUTP (module M00053, complete in this genome):
1. ADP => dADP. dADP + Thioredoxin disulfide + H2O <=> Thioredoxin + ADP (R02017, EC 1.17.4.1). Catalysed by ribonucleoside-diphosphate reductase alpha chain: HPOKI898_03625; ribonucleoside-diphosphate reductase beta chain: HPOKI898_05725.
2. dADP <=> dATP. ATP + dADP <=> ADP + dATP (R01137, EC 2.7.4.6). Catalysed by nucleoside-diphosphate kinase: ndk.
3. New starting compound: GDP => dGDP. dGDP + Thioredoxin disulfide + H2O <=> GDP + Thioredoxin (R02019, EC 1.17.4.1). Catalysed by ribonucleoside-diphosphate reductase alpha chain: HPOKI898_03625; ribonucleoside-diphosphate reductase beta chain: HPOKI898_05725.
4. dGDP <=> dGTP. ATP + dGDP <=> ADP + dGTP (R01857, EC 2.7.4.6). Catalysed by nucleoside-diphosphate kinase: ndk.
5. New starting compound: CDP => dCDP. dCDP + Thioredoxin disulfide + H2O <=> Thioredoxin + CDP (R02024, EC 1.17.4.1). Catalysed by ribonucleoside-diphosphate reductase alpha chain: HPOKI898_03625; ribonucleoside-diphosphate reductase beta chain: HPOKI898_05725.
6. dCDP => dCTP. ATP + dCDP <=> ADP + dCTP (R02326, EC 2.7.4.6). Catalysed by nucleoside-diphosphate kinase: ndk.
7. New starting compound: UDP => dUDP. dUDP + Thioredoxin disulfide + H2O <=> Thioredoxin + UDP (R02018, EC 1.17.4.1). Catalysed by ribonucleoside-diphosphate reductase alpha chain: HPOKI898_03625; ribonucleoside-diphosphate reductase beta chain: HPOKI898_05725.
8. dUDP => dUTP. ATP + dUDP <=> ADP + dUTP (R02331, EC 2.7.4.6). Catalysed by nucleoside-diphosphate kinase: ndk.

Guanine ribonucleotide degradation, GMP => Urate (module M00959, partly present):
1. GMP => Guanosine. GMP + H2O <=> Guanosine + Orthophosphate (R01227, EC 3.1.3.5). Catalysed by 5'/3'-nucleotidase: HPOKI898_04855.
2. Guanosine <=> Guanine. Guanosine + Orthophosphate <=> Guanine + alpha-D-Ribose 1-phosphate (R02147, EC 2.4.2.1). Catalysed by purine-nucleoside phosphorylase: deoD (HPOKI898_06220).
3. Guanine => Xanthine. Reaction R01676.
4. Xanthine => Urate. Reaction R02103 or R02107.

Further reactions:
- 5-Phosphoribosylamine => 5'-Phosphoribosylglycinamide. ATP + 5-Phosphoribosylamine + Glycine <=> ADP + Orthophosphate + 5'-Phosphoribosylglycinamide (R04144, EC 6.3.4.13). Catalysed by phosphoribosylamine---glycine ligase: HPOKI898_06450.
- 1-(5'-Phosphoribosyl)-5-amino-4-(N-succinocarboxamide)-imidazole <=> 1-(5'-Phosphoribosyl)-5-amino-4-imidazolecarboxamide. 1-(5'-Phosphoribosyl)-5-amino-4-(N-succinocarboxamide)-imidazole <=> Fumarate + 1-(5'-Phosphoribosyl)-5-amino-4-imidazolecarboxamide (R04559, EC 4.3.2.2). Catalysed by adenylosuccinate lyase: HPOKI898_05855.
- IMP => Inosine. IMP + H2O <=> Inosine + Orthophosphate (R01126, EC 3.1.3.5). Catalysed by 5'/3'-nucleotidase: HPOKI898_04855.
- AMP => Adenosine. AMP + H2O <=> Adenosine + Orthophosphate (R00183, EC 3.1.3.5). Catalysed by 5'/3'-nucleotidase: HPOKI898_04855.
- Inosine <=> Hypoxanthine. Inosine + Orthophosphate <=> Hypoxanthine + alpha-D-Ribose 1-phosphate (R01863, EC 2.4.2.1). Catalysed by purine-nucleoside phosphorylase: deoD.
- D-Ribose 5-phosphate => 5-Phospho-alpha-D-ribose 1-diphosphate. ATP + D-Ribose 5-phosphate <=> AMP + 5-Phospho-alpha-D-ribose 1-diphosphate (R01049, EC 2.7.6.1). Catalysed by ribose-phosphate pyrophosphokinase: HPOKI898_03340.
- 1-(5'-Phosphoribosyl)-5-amino-4-imidazolecarboxamide <=> 5-Amino-4-imidazolecarboxyamide. 1-(5'-Phosphoribosyl)-5-amino-4-imidazolecarboxamide + Diphosphate <=> 5-Amino-4-imidazolecarboxyamide + 5-Phospho-alpha-D-ribose 1-diphosphate (R04378, EC 2.4.2.7). Catalysed by adenine phosphoribosyltransferase: HPOKI898_04155.
- Adenine <=> Deoxyadenosine. Deoxyadenosine + Orthophosphate <=> Adenine + 2-Deoxy-D-ribose 1-phosphate (R02557, EC 2.4.2.1). Catalysed by purine-nucleoside phosphorylase: deoD.
- dAMP <=> dADP. ATP + dAMP <=> ADP + dADP (R01547, EC 2.7.4.3). Catalysed by adenylate kinase: HPOKI898_03925.
- dAMP <=> Deoxyadenosine. dAMP + H2O <=> Deoxyadenosine + Orthophosphate (R02088, EC 3.1.3.5). Catalysed by 5'/3'-nucleotidase: HPOKI898_04855.
- Deoxyinosine <=> Hypoxanthine. Deoxyinosine + Orthophosphate <=> Hypoxanthine + 2-Deoxy-D-ribose 1-phosphate (R02748, EC 2.4.2.1). Catalysed by purine-nucleoside phosphorylase: deoD.
- AMP <=> Adenine. AMP + Diphosphate <=> Adenine + 5-Phospho-alpha-D-ribose 1-diphosphate (R00190, EC 2.4.2.7). Catalysed by adenine phosphoribosyltransferase: HPOKI898_04155.
- Adenosine <=> Adenine. Adenosine + Orthophosphate <=> Adenine + alpha-D-Ribose 1-phosphate (R01561, EC 2.4.2.1). Catalysed by purine-nucleoside phosphorylase: deoD.
- Xanthine => Xanthosine 5'-phosphate. Xanthosine 5'-phosphate + Diphosphate <=> Xanthine + 5-Phospho-alpha-D-ribose 1-diphosphate (R02142, EC 2.4.2.22). Catalysed by xanthine phosphoribosyltransferase: HPOKI898_03375.
- Xanthosine 5'-phosphate => Xanthosine. Xanthosine 5'-phosphate + H2O <=> Xanthosine + Orthophosphate (R02719, EC 3.1.3.5). Catalysed by 5'/3'-nucleotidase: HPOKI898_04855.
- Xanthosine <=> Xanthine. Xanthosine + Orthophosphate <=> Xanthine + alpha-D-Ribose 1-phosphate (R02297, EC 2.4.2.1). Catalysed by purine-nucleoside phosphorylase: deoD.
- Urea => HCO3- + Ammonia. Urea + 2 H2O <=> HCO3- + 2 Ammonia (R13420, EC 3.5.1.5). Catalysed by urease subunit alpha: HPOKI898_00635; urease subunit gamma/beta: HPOKI898_00640.
- ADP => P1,P4-Bis(5'-adenosyl)tetraphosphate. ADP + ATP <=> Orthophosphate + P1,P4-Bis(5'-adenosyl)tetraphosphate (R00126, EC 2.7.7.53). Catalysed by ATP adenylyltransferase: HPOKI898_03345.
- 3',5'-Cyclic AMP => AMP. 3',5'-Cyclic AMP + H2O <=> AMP (R00191, EC 3.1.4.17). Catalysed by 3',5'-cyclic-nucleotide phosphodiesterase: HPOKI898_02335.
- GMP => IMP. IMP + Ammonia + NADP+ <=> GMP + NADPH + H+ (R01134, EC 1.7.1.7). Catalysed by GMP reductase: HPOKI898_02765.
- Guanine => GMP. GMP + Diphosphate <=> Guanine + 5-Phospho-alpha-D-ribose 1-diphosphate (R01229, EC 2.4.2.22). Catalysed by xanthine phosphoribosyltransferase: HPOKI898_03375.
- dGMP <=> Deoxyguanosine. dGMP + H2O <=> Deoxyguanosine + Orthophosphate (R01968, EC 3.1.3.5). Catalysed by 5'/3'-nucleotidase: HPOKI898_04855.
- dGMP <=> dGDP. ATP + dGMP <=> ADP + dGDP (R02090, EC 2.7.4.8). Catalysed by guanylate kinase: HPOKI898_01910.
- N6-Succino-2-amino-2'-deoxyadenylate => dZMP. N6-Succino-2-amino-2'-deoxyadenylate <=> dZMP + Fumarate (R12851, EC 4.3.2.2). Catalysed by adenylosuccinate lyase: HPOKI898_05855.
- dZMP => dZDP. dZMP + ATP <=> dZDP + ADP (R12852, EC 2.7.4.8). Catalysed by guanylate kinase: HPOKI898_01910.
- dZDP => dZTP. dZDP + ATP <=> dZTP + ADP (R12853, EC 2.7.4.6). Catalysed by nucleoside-diphosphate kinase: ndk.
- Deoxyguanosine <=> Guanine. Deoxyguanosine + Orthophosphate <=> Guanine + 2-Deoxy-D-ribose 1-phosphate (R01969, EC 2.4.2.1). Catalysed by purine-nucleoside phosphorylase: deoD.
- GTP => Guanosine 3'-diphosphate 5'-triphosphate. ATP + GTP <=> AMP + Guanosine 3'-diphosphate 5'-triphosphate (R00429, EC 2.7.6.5). Catalysed by GTP diphosphokinase / guanosine-3',5'-bis(diphosphate) 3'-diphosphatase: HPOKI898_03160.
- Guanosine 3'-diphosphate 5'-triphosphate <=> Guanosine 3',5'-bis(diphosphate). Guanosine 3'-diphosphate 5'-triphosphate + H2O <=> Guanosine 3',5'-bis(diphosphate) + Orthophosphate (R03409, EC 3.6.1.11, 3.6.1.40). Catalysed by exopolyphosphatase / guanosine-5'-triphosphate,3'-diphosphate pyrophosphatase: HPOKI898_01695.
- Guanosine 3',5'-bis(diphosphate) <=> GDP. Guanosine 3',5'-bis(diphosphate) + H2O <=> GDP + Diphosphate (R00336, EC 3.1.7.2). Catalysed by GTP diphosphokinase / guanosine-3',5'-bis(diphosphate) 3'-diphosphatase: HPOKI898_03160.
- 3',5'-Cyclic GMP => GMP. 3',5'-Cyclic GMP + H2O <=> GMP (R01234, EC 3.1.4.17). Catalysed by 3',5'-cyclic-nucleotide phosphodiesterase: HPOKI898_02335.
- IDP <=> ITP. ATP + IDP <=> ADP + ITP (R00722, EC 2.7.4.6). Catalysed by nucleoside-diphosphate kinase: ndk.
- alpha-D-Ribose 1-phosphate <=> D-Ribose 5-phosphate (R01057, EC 5.4.2.2, 5.4.2.7). Catalysed by phosphopentomutase: HPOKI898_06225; phosphomannomutase / phosphoglucomutase: HPOKI898_06770.
- dIDP <=> dITP. ATP + dIDP <=> ADP + dITP (R03530, EC 2.7.4.6). Catalysed by nucleoside-diphosphate kinase: ndk.
- 2',3'-Cyclic AMP => 3'-AMP. 2',3'-Cyclic AMP + H2O <=> 3'-AMP (R03537, EC 3.1.4.16). Catalysed by 2',3'-cyclic-nucleotide 2'-phosphodiesterase / 3'-nucleotidase: HPOKI898_00825.
- 3'-AMP => Adenosine. 3'-AMP + H2O <=> Adenosine + Orthophosphate (R01562, EC 3.1.3.6). Catalysed by 2',3'-cyclic-nucleotide 2'-phosphodiesterase / 3'-nucleotidase: HPOKI898_00825; 5'/3'-nucleotidase: HPOKI898_04855.
- 2',3'-Cyclic GMP => Guanosine 3'-phosphate. 2',3'-Cyclic GMP + H2O <=> Guanosine 3'-phosphate (R05135, EC 3.1.4.16). Catalysed by 2',3'-cyclic-nucleotide 2'-phosphodiesterase / 3'-nucleotidase: HPOKI898_00825.
- Guanosine 3'-phosphate => Guanosine. Guanosine 3'-phosphate + H2O <=> Guanosine + Orthophosphate (R02148, EC 3.1.3.6). Catalysed by 2',3'-cyclic-nucleotide 2'-phosphodiesterase / 3'-nucleotidase: HPOKI898_00825; 5'/3'-nucleotidase: HPOKI898_04855.
- Adenylyl sulfate => P1,P4-Bis(5'-adenosyl)tetraphosphate. Adenylyl sulfate + ATP <=> Sulfate + P1,P4-Bis(5'-adenosyl)tetraphosphate (R01618, EC 2.7.7.53). Catalysed by ATP adenylyltransferase: HPOKI898_03345.

Modules complete in this genome:
- Adenine ribonucleotide biosynthesis, IMP => ADP,ATP (M00049)
- Guanine ribonucleotide biosynthesis, IMP => GDP,GTP (M00050)
- Deoxyribonucleotide biosynthesis, ADP/GDP/CDP/UDP => dATP/dGTP/dCTP/dUTP (M00053)
- PRPP biosynthesis, ribose-5P => PRPP (M00005)
